One subsystem of I48 (AGStecher/OMM12-Resource), a genome-scale metabolic model of Bacteroides caecimuris: 13 reactions and 8 genes.

- CTP + 2-C-methyl-D-erythritol4-phosphate <=> PPi + 4--cytidine5-diphospho-2-C-methyl-D-erythritol in the cytosol. CTP: 2-C-Methyl-D-erythritol 4-phosphate cytidylyltransferase (EC 2.7.7.60), encoded by QQR18739_1.
- ATP + 4--cytidine5-diphospho-2-C-methyl-D-erythritol => H+ + ADP + 2-phospho-4--cytidine5-diphospho-2-C-methyl-D-erythritol in the cytosol. ATP:4-(Cytidine 5'-diphospho)-2-C-methyl-D-erythritol 2-phosphotransferase (EC 2.7.1.148), encoded by QQR17305_1.
- 2-phospho-4--cytidine5-diphospho-2-C-methyl-D-erythritol => CMP + 2-C-methyl-D-erythritol2-4-cyclodiphosphate in the cytosol. 2-Phospho-4-(cytidine 5'-diphospho)-2-C-methyl-D-erythritol CMP-lyase (cyclizing) (EC 4.6.1.12), encoded by QQR18770_1.
- H+ + NADH + 2-C-methyl-D-erythritol2-4-cyclodiphosphate => H2O + NAD + 1-Hydroxy-2-methyl-2-butenyl 4-diphosphate in the cytosol. 2C-methyl-D-erythritol 2,4 cyclodiphosphate dehydratase (EC 1.17.7.3), encoded by QQR16256_1.
- H+ + NADPH + 1-Hydroxy-2-methyl-2-butenyl 4-diphosphate => H2O + NADP + Isopentenyldiphosphate in the cytosol. isopentenyl-diphosphate:NAD(P)+ oxidoreductase (EC 1.17.7.4, 1.17.1.2), encoded by QQR16651_1.
- Isopentenyldiphosphate <=> DMAPP in the cytosol. Isopentenyl-diphosphate delta3-delta2-isomerase (EC 5.3.3.2), no gene assigned.
- H2O + NAD + DMAPP => H+ + NADH + 1-Hydroxy-2-methyl-2-butenyl 4-diphosphate in the cytosol. 1-hydroxy-2-methyl-2-(E)-butenyl 4-diphosphate reductase (dmpp) (EC 1.17.7.4, 1.17.1.2), encoded by QQR16651_1.
- H+ + NADPH + 1-Hydroxy-2-methyl-2-butenyl 4-diphosphate => H2O + NADP + DMAPP in the cytosol. dimethyallyl diphosphate:NADP+ oxidoreductase (EC 1.17.7.4, 1.17.1.2), encoded by QQR16651_1.
- H+ + NADH + 1-Hydroxy-2-methyl-2-butenyl 4-diphosphate => H2O + NAD + Isopentenyldiphosphate in the cytosol. isopentenyl-diphosphate:NAD+ oxidoreductase (EC 1.17.7.4, 1.17.1.2), encoded by QQR16651_1.
- 2 H+ + 2-C-methyl-D-erythritol2-4-cyclodiphosphate + 2 Reducedferredoxin => H2O + 1-Hydroxy-2-methyl-2-butenyl 4-diphosphate + 2 Oxidizedferredoxin in the cytosol. (E)-4-hydroxy-3-methylbut-2-enyl-diphosphate synthase (EC 1.17.7.3), encoded by QQR16256_1.
- Pyruvate + H+ + Glyceraldehyde3-phosphate => CO2 + 1-deoxy-D-xylulose5-phosphate in the cytosol. 1-Deoxy-D-xylulose-5-phosphate pyruvate-lyase (carboxylating) (EC 2.2.1.7, 4.1.3.37), encoded by QQR17057_1 or QQR18648_1.
- NADP + 2-C-methyl-D-erythritol4-phosphate <=> H+ + NADPH + 1-deoxy-D-xylulose5-phosphate in the cytosol. 1-Deoxy-D-xylulose-5-phosphate isomeroreductase (EC 1.1.1.267), encoded by QQR16712_1.
- Isopentenyl phosphate <=> DMAP in the cytosol. Isopentenyl phosphate isomerase (EC 5.3.3.2), no gene assigned.

Genes: QQR18739_1, QQR17305_1, QQR17057_1, QQR18648_1, QQR18770_1, QQR16712_1, QQR16651_1, QQR16256_1

Subsystem: methylerythritol phosphate pathway I